SRR9205802.asm1 (Gibbons-Lab/2021_microbiome_course_data): Heavy Metal Tolerance
Organism: an organism or community that the file does not name
4 reactions and 2 genes.
The model file names no subsystems; reactions are grouped by the subsystem or pathway that their identifiers have in BiGG, VMH, KEGG or MetaCyc, so a group may be only a fragment of its pathway.

1. Cadmium  Cd2  transport out via proton antiport  cytosolexternal
   Cadmium [cytosol] + H+ [periplasm] -> Cadmium [extracellular space] + H+ [cytosol]
   Genes: k141_35_172

2. Cadmium  Cd2  transport out via proton antiport  periplasmexternal
   Cadmium [periplasm] + H+ [periplasm] -> Cadmium [extracellular space] + H+ [cytosol]
   Genes: k141_35_172

3. Zinc  Zn2  transport out via proton antiport  cytosolexternal
   H+ [periplasm] + Zinc [cytosol] -> H+ [cytosol] + Zinc [extracellular space]
   Genes: k141_35_172 or k141_4_4

4. Zinc  Zn2  transport out via proton antiport  periplasmexternal
   H+ [periplasm] + Zinc [periplasm] -> H+ [cytosol] + Zinc [extracellular space]
   Genes: k141_35_172 or k141_4_4

Genes: k141_35_172, k141_4_4